Transport, extracellular in Staphylococcus aureus M0831 (part 2 of 2)
Subsystem of AGORA2 Staphylococcus aureus M0831, a genome-scale metabolic model of Staphylococcus aureus M0831, version 2.01. It holds 191 reactions and 149 genes.

89. Glycyl-L-proline transport via ABC system (GLYPROabc)
   ATP [cytosol] + Glycylproline [extracellular space] + H2O [cytosol] => ADP [cytosol] + Glycylproline [cytosol] + H+ [cytosol] + phosphate [cytosol]
   Genes: (B464_RS05585 or B464_RS05565) or (B464_RS05555 or B464_RS05595) or (B464_RS05560 or B464_RS05580) or B464_RS14445 or (B464_RS05575 or B464_RS16920 or B464_RS05570)

90. Glycyl-L-tyrosine transport via ABC system (GLYTYRabc)
   ATP [cytosol] + Glycyl-L-tyrosine [extracellular space] + H2O [cytosol] => ADP [cytosol] + Glycyl-L-tyrosine [cytosol] + H+ [cytosol] + phosphate [cytosol]
   Genes: (B464_RS05565 or B464_RS05585) or (B464_RS05555 or B464_RS05595) or (B464_RS05560 or B464_RS05580) or B464_RS14445 or (B464_RS05575 or B464_RS16920 or B464_RS05570)

91. Glycine Reversible Transport via Proton Symport (GLYt2r)
   Glycine [extracellular space] + H+ [extracellular space] <=> Glycine [cytosol] + H+ [cytosol]
   Genes: 1213728.3.1271_7.peg or 1213728.3.2013_7.peg

92. H2O Transport via Diffusion (H2Ot)
   H2O [extracellular space] <=> H2O [cytosol]

93. h2s transport (diffusion) (H2St)
   Hydrogen sulfide [extracellular space] <=> Hydrogen sulfide [cytosol]

94. Heme transport via ABC system (HEMEti), EC 3.6.3.41
   ATP [cytosol] + H2O [cytosol] + Protoheme [extracellular space] => ADP [cytosol] + H+ [cytosol] + Protoheme [cytosol] + phosphate [cytosol]
   Genes: B464_RS12840 and B464_RS12835 and (B464_RS16295 or B464_RS05830 or B464_RS12845)

95. Mercury (Hg+2) ABC transporter (HG2abc)
   ATP [cytosol] + H2O [cytosol] + Hg2+ [cytosol] => ADP [cytosol] + H+ [cytosol] + Hg2+ [extracellular space] + phosphate [cytosol]
   Genes: B464_RS14955

96. Transport of L-Histidine by Y+ Transporter (HISCAT1)
   L-histidine [cytosol] <=> L-histidine [extracellular space]
   Genes: 1213728.3.1889_16.peg

97. Hydroxymethylpyrimidine transport via ABC (HMPyrABC)
   4-Amino-5-hydroxymethyl-2-methylpyrimidine [extracellular space] + ATP [cytosol] + H2O [cytosol] => 4-Amino-5-hydroxymethyl-2-methylpyrimidine [cytosol] + ADP [cytosol] + H+ [cytosol] + phosphate [cytosol]
   Genes: 1213728.3.502_29.peg

98. L-isoleucine reversible transport via proton symport (ILEt2r)
   H+ [extracellular space] + L-isoleucine [extracellular space] <=> H+ [cytosol] + L-isoleucine [cytosol]
   Genes: B464_RS17320 or B464_RS16680 or B464_RS08230

99. Transport of L-Isoleucine  via Sodium Symport (ILEt4)
   L-isoleucine [extracellular space] + Sodium [extracellular space] => L-isoleucine [cytosol] + Sodium [cytosol]
   Genes: 1213728.3.2458_27.peg or 1213728.3.2575_27.peg

100. Inosine Transport in via Proton Symport, Reversible (INSt2)
   H+ [extracellular space] + Inosine [extracellular space] <=> H+ [cytosol] + Inosine [cytosol]
   Genes: B464_RS03395

101. Lactose transport via PEP:Pyr PTS (LACpts), EC 2.8.3.1
   Lactose [extracellular space] + Phosphoenolpyruvate [cytosol] => Lactose 6-phosphate [cytosol] + Pyruvate [cytosol]
   Genes: B464_RS12930 or B464_RS12935 or B464_RS12930

102. L-leucine reversible transport via proton symport (LEUt2r)
   H+ [extracellular space] + L-leucine [extracellular space] <=> H+ [cytosol] + L-leucine [cytosol]
   Genes: B464_RS16680 or B464_RS08230 or B464_RS17320

103. Transport of L-Leucine via Sodium Symport (LEUt4)
   L-leucine [extracellular space] + Sodium [extracellular space] => L-leucine [cytosol] + Sodium [cytosol]
   Genes: 1213728.3.2458_27.peg or 1213728.3.2575_27.peg

104. L-lysine transport out via proton antiport (cytoplasm to extracellular) (LYSt3)
   H+ [extracellular space] + L-lysine [cytosol] => H+ [cytosol] + L-lysine [extracellular space]
   Genes: B464_RS04945

105. L-Lactate Reversible Transport via Proton Symport (L_LACt2r)
   H+ [extracellular space] + L-lactate [extracellular space] <=> H+ [cytosol] + L-lactate [cytosol]
   Genes: B464_RS16270 or B464_RS13875

106. na1[c]/malate symporter (MALNAt)
   L-malate [extracellular space] + Sodium [extracellular space] <=> L-malate [cytosol] + Sodium [cytosol]
   Genes: B464_RS15700

107. L-malate reversible transport via proton symport (MALt2r)
   H+ [extracellular space] + L-malate [extracellular space] <=> H+ [cytosol] + L-malate [cytosol]
   Genes: B464_RS15700

108. maltohexaose transport via ABC system (MALTHXabc)
   ATP [cytosol] + H2O [cytosol] + Maltohexaose [extracellular space] => ADP [cytosol] + H+ [cytosol] + Maltohexaose [cytosol] + phosphate [cytosol]
   Genes: B464_RS16800 or B464_RS16805 or B464_RS16790 or B464_RS16795

109. Maltotriose transport via ABC system (MALTTRabc), EC 3.6.3
   ATP [cytosol] + H2O [cytosol] + maltotriose [extracellular space] => ADP [cytosol] + H+ [cytosol] + maltotriose [cytosol] + phosphate [cytosol]
   Genes: B464_RS16800 and B464_RS16795 and B464_RS16790 and B464_RS16805

110. maltose transport via ABC system (MALTabc), EC 3.6.3.19
   ATP [cytosol] + H2O [cytosol] + Maltose [extracellular space] => ADP [cytosol] + H+ [cytosol] + Maltose [cytosol] + phosphate [cytosol]
   Genes: B464_RS16790 or B464_RS16790 or (B464_RS16805 and B464_RS16795 and B464_RS16800)

111. maltose transport via PEP:Pyr PTS (MALTpts)
   Maltose [extracellular space] + Phosphoenolpyruvate [cytosol] => Maltose 6-phosphate [cytosol] + Pyruvate [cytosol]
   Genes: B464_RS06070 and B464_RS16955 and unknown gene and B464_RS16955

112. Mannose-6-phosphate transport via phosphate antiport (MAN6Pt6_2)
   D-Mannose 6-phosphate [extracellular space] + 2 phosphate [cytosol] => D-Mannose 6-phosphate [cytosol] + 2 phosphate [extracellular space]
   Genes: B464_RS16830

113. mannose transport via ABC transporter (MANabc)
   ATP [cytosol] + H2O [cytosol] + D-Mannose [extracellular space] => ADP [cytosol] + H+ [cytosol] + D-Mannose [cytosol] + phosphate [cytosol]

114. D-mannose transport via PEP:Pyr PTS (MANpts)
   D-Mannose [extracellular space] + Phosphoenolpyruvate [cytosol] => D-Mannose 6-phosphate [cytosol] + Pyruvate [cytosol]
   Genes: B464_RS15435 and unknown gene and B464_RS15435 and B464_RS15435 and B464_RS06070

115. L-methionyl-L-alanine transport via ABC system (METALAabc)
   ATP [cytosol] + H2O [cytosol] + L-methionyl-L-alanine [extracellular space] => ADP [cytosol] + H+ [cytosol] + L-methionyl-L-alanine [cytosol] + phosphate [cytosol]
   Genes: (B464_RS05565 or B464_RS05585) or (B464_RS05595 or B464_RS05555) or (B464_RS05560 or B464_RS05580) or B464_RS14445 or (B464_RS05570 or B464_RS16920 or B464_RS05575)

116. D-methionine transport via ABC system (METDabc)
   ATP [cytosol] + H2O [cytosol] + D-Methionine [extracellular space] => ADP [cytosol] + H+ [cytosol] + D-Methionine [cytosol] + phosphate [cytosol]
   Genes: unknown gene and (B464_RS05025 or B464_RS18265) and (B464_RS18260 or B464_RS05020)

117. L-methionine S-oxide transport via ABC system (METSOX1abc)
   ATP [cytosol] + H2O [cytosol] + L-Methionine Sulfoxide [extracellular space] => ADP [cytosol] + H+ [cytosol] + L-Methionine Sulfoxide [cytosol] + phosphate [cytosol]
   Genes: (B464_RS18260 or B464_RS05020) and unknown gene and (B464_RS18265 or B464_RS05025)

118. L-methionine R-oxide transport via ABC system (METSOX2abc)
   ATP [cytosol] + H2O [cytosol] + L-methionine-R-sulfoxide [extracellular space] => ADP [cytosol] + H+ [cytosol] + L-methionine-R-sulfoxide [cytosol] + phosphate [cytosol]
   Genes: (B464_RS18260 or B464_RS05020) and (B464_RS18265 or B464_RS05025) and unknown gene

119. L-methionine transport via ABC system (METabc)
   ATP [cytosol] + H2O [cytosol] + L-methionine [extracellular space] => ADP [cytosol] + H+ [cytosol] + L-methionine [cytosol] + phosphate [cytosol]
   Genes: 1213728.3.2255_28.peg or 1213728.3.2256_27.peg or 1213728.3.2257_26.peg or 1213728.3.2755_23.peg or 1213728.3.2757_25.peg or 1213728.3.308_23.peg or 1213728.3.310_25.peg

120. L-methionine reversible transport via proton symport (METt2r)
   H+ [extracellular space] + L-methionine [extracellular space] <=> H+ [cytosol] + L-methionine [cytosol]
   Genes: 1213728.3.1899.peg

121. Menaquinone Secretion/ Uptake (Menaquinone 8) (MK8t)
   Menaquinone 8 [cytosol] <=> Menaquinone 8 [extracellular space]

122. mannitol transport via PEP:Pyr PTS (MNLpts)
   D-Mannitol [extracellular space] + Phosphoenolpyruvate [cytosol] => D-Mannitol 1-phosphate [cytosol] + Pyruvate [cytosol]
   Genes: B464_RS12700 and unknown gene and B464_RS12710 and B464_RS06070 and B464_RS12700

123. manganese transport via ABC system (MNabc), EC 3.6.3.35
   ATP [cytosol] + H2O [cytosol] + Mn2+ [extracellular space] => ADP [cytosol] + H+ [cytosol] + Mn2+ [cytosol] + phosphate [cytosol]
   Genes: B464_RS04025 and unknown gene and B464_RS04030 and B464_RS04035

124. manganese transport in via proton symport (MNt2)
   H+ [extracellular space] + Mn2+ [extracellular space] => H+ [cytosol] + Mn2+ [cytosol]
   Genes: B464_RS06185

125. Menaquinone 7 secretion (MQN7te)
   Menaquinone 7 [cytosol] => Menaquinone 7 [extracellular space]

126. Nicotinic acid transport by proton symport reversible (NACt2r)
   H+ [cytosol] + Nicotinate [cytosol] <=> H+ [extracellular space] + Nicotinate [extracellular space]

127. sodium transport out via proton antiport (NAt3)
   H+ [extracellular space] + Sodium [cytosol] => H+ [cytosol] + Sodium [extracellular space]
   Genes: (B464_RS14280 or B464_RS05665 or B464_RS04020) or ((B464_RS14280 or B464_RS04020 or B464_RS05665) and B464_RS13520)

128. Nicotinamide transport by proton symport reversible (NCAMt2r)
   H+ [cytosol] + Nicotinamide [cytosol] <=> H+ [extracellular space] + Nicotinamide [extracellular space]

129. Transport of Ammonium ion (NH4tb), EC 3.2.1.18
   Ammonium [extracellular space] <=> Ammonium [cytosol]

130. nickel transport via ABC system (NIabc), EC 3.6.3.24
   ATP [cytosol] + H2O [cytosol] + nickel [extracellular space] => ADP [cytosol] + H+ [cytosol] + nickel [cytosol] + phosphate [cytosol]
   Genes: B464_RS15715

131. nitrate transport in via proton symport (NO3t2)
   H+ [extracellular space] + Nitrate [extracellular space] => H+ [cytosol] + Nitrate [cytosol]
   Genes: B464_RS13985

132. nitrate transport in via nitrite antiport (NO3t7)
   Nitrite [cytosol] + Nitrate [extracellular space] => Nitrite [extracellular space] + Nitrate [cytosol]
   Genes: 1213728.3.1962_9.peg

133. O2 transport in via diffusion (O2t5i)
   O2 [extracellular space] => O2 [cytosol]

134. Lead (Pb+2) ABC transporter (PBt)
   ATP [cytosol] + H2O [cytosol] + Lead [cytosol] => ADP [cytosol] + H+ [cytosol] + Lead [extracellular space] + phosphate [cytosol]
   Genes: B464_RS14955

135. pimelate transport via diffusion, reversible (PIMEtr)
   Pimelate [extracellular space] <=> Pimelate [cytosol]

136. phosphate transport via ABC system (PIabc), EC 3.6.3.27
   ATP [cytosol] + H2O [cytosol] + phosphate [extracellular space] => ADP [cytosol] + H+ [cytosol] + 2 phosphate [cytosol]
   Genes: B464_RS08120 and B464_RS08115 and B464_RS08130 and B464_RS08125

137. PIt6b irreversible (PIt6bi)
   H+ [extracellular space] + phosphate [extracellular space] => H+ [cytosol] + phosphate [cytosol]
   Genes: B464_RS04195

138. PIt7ir
   3 Sodium [extracellular space] + phosphate [extracellular space] => 3 Sodium [cytosol] + phosphate [cytosol]
   Genes: B464_RS16245

139. Pantothenate sodium symporter (PNTOt4)
   Sodium [extracellular space] + (R)-Pantothenate [extracellular space] => Sodium [cytosol] + (R)-Pantothenate [cytosol]
   Genes: 1213728.3.1478_1.peg

140. Diphosphate export via proton symport (PPIt2e)
   H+ [cytosol] + Diphosphate [cytosol] => H+ [extracellular space] + Diphosphate [extracellular space]
   Genes: B464_RS04195

141. Transport of Proline via Pat4 (PROPAT4te)
   L-proline [extracellular space] <=> L-proline [cytosol]
   Genes: B464_RS03680

142. L proline transport in via proton symport (PROt2)
   H+ [extracellular space] + L-proline [extracellular space] => H+ [cytosol] + L-proline [cytosol]
   Genes: B464_RS03680

143. Na+/Proline-L Symporter (PROt4)
   Sodium [extracellular space] + L-proline [extracellular space] => Sodium [cytosol] + L-proline [cytosol]
   Genes: B464_RS11360

144. Putrescine-ABC transport (PTRCabc), EC 3.6.3.31
   ATP [cytosol] + H2O [cytosol] + Putrescine [extracellular space] => ADP [cytosol] + H+ [cytosol] + phosphate [cytosol] + Putrescine [cytosol]
   Genes: unknown genes and B464_RS06170 and unknown gene and B464_RS06165 and B464_RS06155 and B464_RS06160

145. riboflavin transport in via proton symport reversible (RIBFLVt2r)
   H+ [extracellular space] + Riboflavin [extracellular space] <=> H+ [cytosol] + Riboflavin [cytosol]
   Genes: B464_RS08660

146. salicin transport via PEP:Pyr PTS (SALCpts)
   Phosphoenolpyruvate [cytosol] + Salicin [extracellular space] => Pyruvate [cytosol] + Salicin 6-phosphate [cytosol]
   Genes: unknown gene and B464_RS06070 and unknown genes

147. D sorbitol transport via PEPPyr PTS (SBTpts)
   Phosphoenolpyruvate [cytosol] + D-glucitol [extracellular space] => Pyruvate [cytosol] + D-Sorbitol 6-phosphate [cytosol]
   Genes: unknown genes and B464_RS06070 and unknown genes

148. L-serine reversible transport via proton symport (SERt2r)
   H+ [extracellular space] + L-serine [extracellular space] <=> H+ [cytosol] + L-serine [cytosol]
   Genes: B464_RS14275 or B464_RS10035

149. Siroheme transport via ABC system (SHEMEabc)
   ATP [cytosol] + H2O [cytosol] + Siroheme [extracellular space] => ADP [cytosol] + H+ [cytosol] + phosphate [cytosol] + Siroheme [cytosol]

150. sulfate transport in via proton symport (SO4t2)
   H+ [extracellular space] + sulfate [extracellular space] <=> H+ [cytosol] + sulfate [cytosol]

151. spermidine transport via ABC system (SPMDabc), EC 3.6.3.31
   ATP [cytosol] + H2O [cytosol] + Spermidine [extracellular space] => ADP [cytosol] + H+ [cytosol] + phosphate [cytosol] + Spermidine [cytosol]
   Genes: B464_RS06165 and unknown gene and B464_RS06155 and B464_RS06160 and unknown genes and B464_RS06170

152. succinate transport via proton symport (SUCCt2r)
   H+ [extracellular space] + Succinate [extracellular space] <=> H+ [cytosol] + Succinate [cytosol]

153. sucrose transport via PEP:Pyr PTS (SUCpts), EC 2.7.1.69
   Phosphoenolpyruvate [cytosol] + Sucrose [extracellular space] => Pyruvate [cytosol] + Sucrose 6-phosphate [cytosol]
   Genes: B464_RS13940 and B464_RS06070 and B464_RS13940 and unknown gene

154. Thymidine Transport in via Proton Symport Reversible (THMDt2r)
   H+ [extracellular space] + Thymidine [extracellular space] <=> H+ [cytosol] + Thymidine [cytosol]
   Genes: B464_RS03395

155. Thymidine Transport in via Sodium Symport (THMDt4)
   Sodium [extracellular space] + Thymidine [extracellular space] => Sodium [cytosol] + Thymidine [cytosol]
   Genes: B464_RS17360

156. thiamine transport via ABC system (THMabc)
   ATP [cytosol] + H2O [cytosol] + Thiamin [extracellular space] => ADP [cytosol] + H+ [cytosol] + phosphate [cytosol] + Thiamin [cytosol]

157. Thiamine Transprot (Passive - Red Blood Cell) (THMtrbc)
   Thiamin [extracellular space] <=> Thiamin [cytosol]

158. Trimethylamine N-oxide transport via proton symport, reversible (TMAOt2r)
   H+ [extracellular space] + Trimethylamine N-oxide [extracellular space] <=> H+ [cytosol] + Trimethylamine N-oxide [cytosol]

159. Trimethylamine transport via proton symport, reversible (TMAt2r)
   H+ [extracellular space] + trimethylamine [extracellular space] <=> H+ [cytosol] + trimethylamine [cytosol]

160. trehalose transport via PEP:Pyr PTS (TREpts), EC 2.7.1.69
   Phosphoenolpyruvate [cytosol] + Trehalose [extracellular space] => Pyruvate [cytosol] + alpha,alpha-Trehalose 6-phosphate [cytosol]
   Genes: B464_RS18320 and unknown gene and B464_RS06070 and B464_RS18320

161. uracil transport in via proton symport (URAt2)
   H+ [extracellular space] + uracil [extracellular space] => H+ [cytosol] + uracil [cytosol]
   Genes: B464_RS06990

162. Urea Transport via Facilitate Diffusion (UREAt)
   Urea [extracellular space] <=> Urea [cytosol]
   Genes: B464_RS13445

163. Uridine Transport in via Proton Symport Reversible (URIt2r)
   H+ [extracellular space] + Uridine [extracellular space] <=> H+ [cytosol] + Uridine [cytosol]
   Genes: B464_RS03395

164. Uridine Transport in via Sodium Symport (URIt4)
   Sodium [extracellular space] + Uridine [extracellular space] => Sodium [cytosol] + Uridine [cytosol]
   Genes: B464_RS17360

165. L-valine reversible transport via proton symport (VALt2r)
   H+ [extracellular space] + L-valine [extracellular space] <=> H+ [cytosol] + L-valine [cytosol]
   Genes: B464_RS17320 or B464_RS08230 or B464_RS16680

166. L-Valine Transport in via Sodium Symport (VALt4)
   Sodium [extracellular space] + L-valine [extracellular space] => Sodium [cytosol] + L-valine [cytosol]
   Genes: 1213728.3.2458_27.peg or 1213728.3.2575_27.peg

167. xanthine transport in via proton symport (XANt2)
   H+ [extracellular space] + Xanthine [extracellular space] => H+ [cytosol] + Xanthine [cytosol]
   Genes: 1213728.3.2679.peg

168. zinc transport via ABC system (ZNabc), EC 3.6.3.5
   ATP [cytosol] + H2O [cytosol] + Zinc [extracellular space] => ADP [cytosol] + H+ [cytosol] + phosphate [cytosol] + Zinc [cytosol]
   Genes: B464_RS09350 and unknown gene and B464_RS09345

169. Major Facilitator (Mfs) Tcdb:2.A.18.6.3 (r1144)
   L-glutamate [extracellular space] + Sodium [extracellular space] => L-glutamate [cytosol] + Sodium [cytosol]
   Genes: B464_RS13755

170. Free Diffusion (r1421)
   formaldehyde [extracellular space] <=> formaldehyde [cytosol]

171. Major Facilitator(MFS) TCDB:2.A.1.14.6 (r2137)
   Chloride [extracellular space] <=> Chloride [cytosol]

172. 7-Aminoclonazepam transport, reversible, hypothetical reaction (t7ACZP)
   7-Aminoclonazepam [extracellular space] <=> 7-Aminoclonazepam [cytosol]

173. 7-Amino Nitrozepam transport, reversible, hypothetical reaction (tANZP)
   7-Amino Nitrozepam [extracellular space] <=> 7-Amino Nitrozepam [cytosol]

174. Chloramphenicol transport, reversible, hypothetical reaction (tCAP)
   Chloramphenicol [extracellular space] <=> Chloramphenicol [cytosol]

175. Clonazepam transport, reversible, hypothetical reaction (tCZP)
   Clonazepam [extracellular space] <=> Clonazepam [cytosol]

176. Nitrosochloramphenicol transport, reversible, hypothetical reaction (tNCAP)
   Nitrosochloramphenicol [extracellular space] <=> Nitrosochloramphenicol [cytosol]

177. Nitrazepam transport, reversible, hypothetical reaction (tNZP)
   Nitrazepam, Benzalin, Neozepam [extracellular space] <=> Nitrazepam, Benzalin, Neozepam [cytosol]

178. Adenosylcobalamin transport via ABC system (ADOCBLabc)
   Adenosylcobalamin [extracellular space] + ATP [cytosol] + H2O [cytosol] => Adenosylcobalamin [cytosol] + ADP [cytosol] + H+ [cytosol] + phosphate [cytosol]
   Genes: 1213728.3.107_55.peg or 1213728.3.1748_55.peg

179. Release of B12 by SIMPle Diffusion (CBLTDe)
   Adenosylcobalamin [cytosol] => Adenosylcobalamin [extracellular space]

180. Cob(1)alamin transport via ABC system (CBL1abc), EC 3.6.3.33
   ATP [cytosol] + Cob(I)alamin [extracellular space] + H2O [cytosol] => ADP [cytosol] + Cob(I)alamin [cytosol] + H+ [cytosol] + phosphate [cytosol]

181. Cobalamin secretion (CBl1te)
   Cob(I)alamin [cytosol] => Cob(I)alamin [extracellular space]

182. Copper transport via ABC system (Cuabc), EC 3.6.3.4
   ATP [cytosol] + Cu2+ [extracellular space] + H2O [cytosol] => ADP [cytosol] + Cu2+ [cytosol] + H+ [cytosol] + phosphate [cytosol]
   Genes: B464_RS14955

183. Copper export via ATPase (Cut1), EC 3.6.3, 3.6.3.4
   ATP [cytosol] + Cu2+ [cytosol] + H2O [cytosol] => ADP [cytosol] + Cu2+ [extracellular space] + H+ [cytosol] + phosphate [cytosol]
   Genes: B464_RS14955

184. H+/K+ Gastric/Non-Gastric P-ATPase And ABC ATPase (HKt), EC 3.6.3.10, 3.6.3.12
   ATP [cytosol] + H2O [cytosol] + potassium [extracellular space] => ADP [cytosol] + H+ [extracellular space] + potassium [cytosol] + phosphate [cytosol]
   Genes: B464_RS12280 or B464_RS12285 or B464_RS12275

185. potassium transport via uniport reversible (facilitated diffusion) (Kt1r)
   potassium [extracellular space] <=> potassium [cytosol]

186. potassium proton antiporter irreversible (Kt3)
   H+ [extracellular space] + potassium [cytosol] => H+ [cytosol] + potassium [extracellular space]
   Genes: B464_RS06090

187. ammonium transport out via K+ antiport (NH4t4)
   potassium [cytosol] + Ammonium [extracellular space] => potassium [extracellular space] + Ammonium [cytosol]
   Genes: B464_RS12070

188. magnesium transport via ABC system (MG2abc), EC 3.6.3.2
   ATP [cytosol] + H2O [cytosol] + magnesium [extracellular space] => ADP [cytosol] + H+ [cytosol] + magnesium [cytosol] + phosphate [cytosol]

189. magnesium transport in/out via permease (no H+) (MGt5)
   magnesium [cytosol] <=> magnesium [extracellular space]
   Genes: B464_RS13935 or B464_RS13765

190. D-ribose transport out via ABC system (RIBABCte)
   ATP [cytosol] + H2O [cytosol] + D-ribose [cytosol] => ADP [cytosol] + H+ [cytosol] + phosphate [cytosol] + D-ribose [extracellular space]
   Genes: unknown gene and B464_RS17100 and unknown genes

191. D-ribose transport via ABC system (RIBabc), EC 3.6.3.17
   ATP [cytosol] + H2O [cytosol] + D-ribose [extracellular space] => ADP [cytosol] + H+ [cytosol] + phosphate [cytosol] + D-ribose [cytosol]
   Genes: (unknown gene and B464_RS17100 and unknown genes or B464_RS17105